Pathway: Metabolic pathways - Sphingomonas aliaeris (part 2 of 7)
KEGG pathway sari01100
Organism: Sphingomonas aliaeris (Prokaryotes > Bacteria > Alphaproteobacteria > Sphingomonas)
Derived from the reference map by orthology, which does not show that the pathway is active here.

[Guanine ribonucleotide biosynthesis, IMP => GDP,GTP (module M00050, complete in this genome)]
(2) Xanthosine 5'-phosphate <=> GMP. ATP + Xanthosine 5'-phosphate + Ammonia <=> AMP + Diphosphate + GMP (R01230, EC 6.3.5.2). Catalysed by GMP synthase (glutamine-hydrolysing): guaA (H5J25_06135). Alternatively: ATP + Xanthosine 5'-phosphate + L-Glutamine + H2O <=> AMP + Diphosphate + GMP + L-Glutamate (R01231, EC 6.3.5.2). Catalysed by GMP synthase (glutamine-hydrolysing): guaA.
(3) GMP <=> GDP. ATP + GMP <=> ADP + GDP (R00332, EC 2.7.4.8). Catalysed by guanylate kinase: gmk (H5J25_16070).
(4) GDP <=> GTP. ATP + GDP <=> ADP + GTP (R00330, EC 2.7.4.6). Catalysed by nucleoside-diphosphate kinase: ndk.

[Pyrimidine ribonucleotide biosynthesis, UMP => UDP/UTP,CDP/CTP (module M00052, complete in this genome)]
(1) UMP <=> UDP. ATP + UMP <=> ADP + UDP (R00158, EC 2.7.4.22). Catalysed by uridylate kinase: H5J25_09125.
(2) UDP <=> UTP. ATP + UDP <=> ADP + UTP (R00156, EC 2.7.4.6). Catalysed by nucleoside-diphosphate kinase: ndk.
(3) UTP <=> CTP. ATP + UTP + Ammonia <=> ADP + Orthophosphate + CTP (R00571, EC 6.3.4.2). Catalysed by CTP synthase: H5J25_09945. Alternatively: ATP + UTP + L-Glutamine + H2O <=> ADP + Orthophosphate + CTP + L-Glutamate (R00573, EC 6.3.4.2). Catalysed by CTP synthase: H5J25_09945.
(4) CTP <=> CDP. ATP + CDP <=> ADP + CTP (R00570, EC 2.7.4.6). Catalysed by nucleoside-diphosphate kinase: ndk.

[Glucuronate degradation, glucuronate => pyruvate + glyceraldehyde-3P (module M00061, complete in this genome)]
(1) D-Glucuronate <=> D-Fructuronate (R01482, EC 5.3.1.12). Catalysed by glucuronate isomerase: uxaC (H5J25_13325).
(2) D-Fructuronate <=> D-Mannonate. D-Mannonate + NAD+ <=> D-Fructuronate + NADH + H+ (R02454, EC 1.1.1.57). Catalysed by fructuronate reductase: H5J25_15540.
(3) D-Mannonate <=> 2-Dehydro-3-deoxy-D-gluconate. D-Mannonate <=> 2-Dehydro-3-deoxy-D-gluconate + H2O (R05606, EC 4.2.1.8). Catalysed by mannonate dehydratase: H5J25_01930, uxuA (H5J25_10360).
(4) 2-Dehydro-3-deoxy-D-gluconate <=> 2-Dehydro-3-deoxy-6-phospho-D-gluconate. ATP + 2-Dehydro-3-deoxy-D-gluconate <=> ADP + 2-Dehydro-3-deoxy-6-phospho-D-gluconate (R01541, EC 2.7.1.45). Catalysed by 2-dehydro-3-deoxygluconokinase: H5J25_13340.
(5) 2-Dehydro-3-deoxy-6-phospho-D-gluconate <=> Pyruvate + D-Glyceraldehyde 3-phosphate. 2-Dehydro-3-deoxy-6-phospho-D-gluconate <=> D-Glyceraldehyde 3-phosphate + Pyruvate (R05605, EC 4.1.2.14). Catalysed by 2-dehydro-3-deoxyphosphogluconate aldolase / (4S)-4-hydroxy-2-oxoglutarate aldolase: eda (H5J25_09990).

[Molybdenum cofactor biosynthesis, GTP => molybdenum cofactor (module M00880, complete in this genome)]
(1) GTP <=> (8S)-3',8-Cyclo-7,8-dihydroguanosine 5'-triphosphate. GTP + S-Adenosyl-L-methionine + Reduced acceptor <=> (8S)-3',8-Cyclo-7,8-dihydroguanosine 5'-triphosphate + 5'-Deoxyadenosine + L-Methionine + Acceptor (R09394, EC 4.1.99.22). Catalysed by GTP 3',8-cyclase: moaA (H5J25_12040).
(2) (8S)-3',8-Cyclo-7,8-dihydroguanosine 5'-triphosphate <=> Precursor Z. (8S)-3',8-Cyclo-7,8-dihydroguanosine 5'-triphosphate + H2O <=> Precursor Z + Diphosphate (R11372, EC 4.6.1.17). Catalysed by cyclic pyranopterin monophosphate synthase: moaC (H5J25_07790).
(3) Precursor Z <=> Molybdopterin. Precursor Z + 2 Thiocarboxy-[sulfur-carrier protein] <=> Molybdopterin + 2 Sulfur-carrier protein (R09395, EC 2.8.1.12). Catalysed by molybdopterin synthase catalytic subunit: H5J25_07225.
(4) Molybdopterin <=> Adenylated molybdopterin. ATP + Molybdopterin <=> Diphosphate + Adenylated molybdopterin (R09726, EC 2.7.7.75). Catalysed by molybdopterin adenylyltransferase: moaB (H5J25_08985).
(5) Adenylated molybdopterin <=> Molybdoenzyme molybdenum cofactor. Adenylated molybdopterin + Molybdate <=> Molybdoenzyme molybdenum cofactor + AMP + H2O (R09735, EC 2.10.1.1). Catalysed by molybdopterin molybdotransferase: H5J25_04725, H5J25_07780.

[C1-unit interconversion, prokaryotes (module M00140, complete in this genome)]
(1) Tetrahydrofolate <=> 5,10-Methylenetetrahydrofolate. 5,10-Methylenetetrahydrofolate + Glycine + H2O <=> Tetrahydrofolate + L-Serine (R00945, EC 2.1.2.1). Catalysed by glycine hydroxymethyltransferase: H5J25_18155.
(2) 5,10-Methylenetetrahydrofolate <=> 5,10-Methenyltetrahydrofolate. 5,10-Methylenetetrahydrofolate + NADP+ <=> 5,10-Methenyltetrahydrofolate + NADPH (R01220, EC 1.5.1.5). Catalysed by methylenetetrahydrofolate dehydrogenase (NADP+) / methenyltetrahydrofolate cyclohydrolase: folD (H5J25_16295).
(3) 5,10-Methenyltetrahydrofolate <=> 10-Formyltetrahydrofolate. 5,10-Methenyltetrahydrofolate + H2O <=> 10-Formyltetrahydrofolate + H+ (R01655, EC 3.5.4.9). Catalysed by methylenetetrahydrofolate dehydrogenase (NADP+) / methenyltetrahydrofolate cyclohydrolase: folD.
(4) 10-Formyltetrahydrofolate <=> Tetrahydrofolate. Tetrahydrofolate + Formate + ATP <=> ADP + Orthophosphate + 10-Formyltetrahydrofolate (R00943, EC 6.3.4.3). Catalysed by formate--tetrahydrofolate ligase: H5J25_09490.

[Leucine biosynthesis, 2-oxoisovalerate => 2-oxoisocaproate (module M00432, complete in this genome)]
(1) 3-Methyl-2-oxobutanoic acid + Acetyl-CoA <=> alpha-Isopropylmalate. alpha-Isopropylmalate + CoA <=> Acetyl-CoA + 3-Methyl-2-oxobutanoic acid + H2O (R01213, EC 2.3.3.13). Catalysed by 2-isopropylmalate synthase: leuA (H5J25_11260).
(2) alpha-Isopropylmalate => (2R,3S)-3-Isopropylmalate. alpha-Isopropylmalate <=> 2-Isopropylmaleate + H2O (R03968, EC 4.2.1.33). Catalysed by 3-isopropylmalate/(R)-2-methylmalate dehydratase large subunit: leuC (H5J25_07695); 3-isopropylmalate/(R)-2-methylmalate dehydratase small subunit: leuD (H5J25_07690). Then: (2R,3S)-3-Isopropylmalate <=> 2-Isopropylmaleate + H2O (R04001, EC 4.2.1.33). Catalysed by 3-isopropylmalate/(R)-2-methylmalate dehydratase large subunit: leuC; 3-isopropylmalate/(R)-2-methylmalate dehydratase small subunit: leuD.
(3) (2R,3S)-3-Isopropylmalate <=> 4-Methyl-2-oxopentanoate. (2R,3S)-3-Isopropylmalate + NAD+ <=> (2S)-2-Isopropyl-3-oxosuccinate + NADH + H+ (R04426, EC 1.1.1.85). Catalysed by 3-isopropylmalate dehydrogenase: leuB (H5J25_05200). Then: 4-Methyl-2-oxopentanoate + CO2 <=> (2S)-2-Isopropyl-3-oxosuccinate (R01652). Non-enzymatic.

[Lipoic acid biosynthesis, plants and bacteria, octanoyl-ACP => dihydrolipoyl-E2/H (module M00881, complete in this genome)]
(1) Octanoyl-[acp] <=> [Lipoyl-carrier protein E2]-N6-octanoyl-L-lysine. Octanoyl-[acp] + Lipoyl-carrier protein E2 <=> [Lipoyl-carrier protein E2]-N6-octanoyl-L-lysine + Acyl-carrier protein (R12427, EC 2.3.1.181). Catalysed by lipoyl(octanoyl) transferase: lipB (H5J25_05305).
(2) [Lipoyl-carrier protein E2]-N6-octanoyl-L-lysine <=> Enzyme N6-(dihydrolipoyl)lysine. [Lipoyl-carrier protein E2]-N6-octanoyl-L-lysine + [Fe-S] cluster scaffold protein carrying a [4Fe-4S]2+ cluster + 2 S-Adenosyl-L-methionine + 2 Reduced [2Fe-2S] ferredoxin + 8 H+ <=> Enzyme N6-(dihydrolipoyl)lysine + [Fe-S] cluster scaffold protein + 2 Hydrogen sulfide + 4 Fe2+ + 2 L-Methionine + 2 5'-Deoxyadenosine + 2 Oxidized [2Fe-2S] ferredoxin (R12423, EC 2.8.1.8). Catalysed by lipoyl synthase: lipA (H5J25_09315).
(3) From the substrate of step 1: Octanoyl-[acp] <=> [Glycine cleavage system H]-N6-octanoyl-L-lysine. Octanoyl-[acp] + Glycine cleavage system H <=> [Glycine cleavage system H]-N6-octanoyl-L-lysine + Acyl-carrier protein (R12428, EC 2.3.1.181). Catalysed by lipoyl(octanoyl) transferase: lipB.
(4) [Glycine cleavage system H]-N6-octanoyl-L-lysine <=> Dihydrolipoylprotein. [Glycine cleavage system H]-N6-octanoyl-L-lysine + [Fe-S] cluster scaffold protein carrying a [4Fe-4S]2+ cluster + 2 S-Adenosyl-L-methionine + 2 Reduced [2Fe-2S] ferredoxin + 8 H+ <=> Dihydrolipoylprotein + [Fe-S] cluster scaffold protein + 2 Hydrogen sulfide + 4 Fe2+ + 2 L-Methionine + 2 5'-Deoxyadenosine + 2 Oxidized [2Fe-2S] ferredoxin (R12424, EC 2.8.1.8). Catalysed by lipoyl synthase: lipA.

[UDP-GlcNAc biosynthesis, prokaryotes, Fru-6P => UDP-GlcNAc (module M00909, complete in this genome)]
(1) D-Fructose 6-phosphate <=> D-Glucosamine 6-phosphate. L-Glutamine + D-Fructose 6-phosphate <=> L-Glutamate + D-Glucosamine 6-phosphate (R00768, EC 2.6.1.16). Catalysed by glutamine---fructose-6-phosphate transaminase (isomerizing): H5J25_02635, glmS (H5J25_07365).
(2) D-Glucosamine 6-phosphate <=> alpha-D-Glucosamine 1-phosphate. alpha-D-Glucosamine 1-phosphate <=> D-Glucosamine 6-phosphate (R02060, EC 5.4.2.10). Catalysed by phosphoglucosamine mutase: H5J25_16245.
(3) alpha-D-Glucosamine 1-phosphate <=> N-Acetyl-alpha-D-glucosamine 1-phosphate. Acetyl-CoA + alpha-D-Glucosamine 1-phosphate <=> CoA + N-Acetyl-alpha-D-glucosamine 1-phosphate (R05332, EC 2.3.1.157). Catalysed by bifunctional UDP-N-acetylglucosamine pyrophosphorylase / glucosamine-1-phosphate N-acetyltransferase: glmU (H5J25_07360).
(4) N-Acetyl-alpha-D-glucosamine 1-phosphate <=> UDP-N-acetyl-alpha-D-glucosamine. UTP + N-Acetyl-alpha-D-glucosamine 1-phosphate <=> Diphosphate + UDP-N-acetyl-alpha-D-glucosamine (R00416, EC 2.7.7.23). Catalysed by bifunctional UDP-N-acetylglucosamine pyrophosphorylase / glucosamine-1-phosphate N-acetyltransferase: glmU.

[Astaxanthin biosynthesis, beta-carotene => astaxanthin (module M01044, complete in this genome)]
(1) beta-Carotene <=> Echinenone. beta-Carotene + 2 Reduced acceptor + 2 Oxygen <=> Echinenone + 2 Acceptor + 3 H2O (R05345, EC 1.14.99.63). Catalysed by beta-carotene/zeaxanthin 4-ketolase: H5J25_02995.
(2) Echinenone <=> Canthaxanthin. Echinenone + 2 Reduced acceptor + 2 Oxygen <=> Canthaxanthin + 2 Acceptor + 3 H2O (R07563, EC 1.14.99.63). Catalysed by beta-carotene/zeaxanthin 4-ketolase: H5J25_02995.
(3) Canthaxanthin <=> Phoenicoxanthin. Canthaxanthin + 2 Reduced ferredoxin + H+ + Oxygen <=> Phoenicoxanthin + 2 Oxidized ferredoxin + H2O (R07568, EC 1.14.15.24). Catalysed by beta-carotene 3-hydroxylase: H5J25_02990, H5J25_17505.
(4) Phoenicoxanthin <=> Astaxanthin. Phoenicoxanthin + 2 Reduced ferredoxin + H+ + Oxygen <=> Astaxanthin + 2 Oxidized ferredoxin + H2O (R07572, EC 1.14.15.24). Catalysed by beta-carotene 3-hydroxylase: H5J25_02990, H5J25_17505.

[Zeaxanthin biosynthesis, lycopene => beta-carotene => zeaxanthin (module M01045, complete in this genome)]
(1) Lycopene <=> gamma-Carotene (R05341, EC 5.5.1.19). Catalysed by lycopene beta-cyclase: crtY (H5J25_18450).
(2) gamma-Carotene <=> beta-Carotene (R03824, EC 5.5.1.19). Catalysed by lycopene beta-cyclase: crtY.
(3) beta-Carotene => beta-Cryptoxanthin. beta-Carotene + 2 Reduced ferredoxin + H+ + Oxygen <=> beta-Cryptoxanthin + 2 Oxidized ferredoxin + H2O (R07558, EC 1.14.15.24). Catalysed by beta-carotene 3-hydroxylase: H5J25_02990, H5J25_17505.
(4) beta-Cryptoxanthin => Zeaxanthin. beta-Cryptoxanthin + 2 Reduced ferredoxin + H+ + Oxygen <=> Zeaxanthin + 2 Oxidized ferredoxin + H2O (R07559, EC 1.14.15.24). Catalysed by beta-carotene 3-hydroxylase: H5J25_02990, H5J25_17505.

[Serine biosynthesis, glycerate-3P => serine (module M00020, complete in this genome)]
(1) 3-Phospho-D-glycerate <=> 3-Phosphonooxypyruvate. 3-Phospho-D-glycerate + NAD+ <=> 3-Phosphonooxypyruvate + NADH + H+ (R01513, EC 1.1.1.95). Catalysed by D-3-phosphoglycerate dehydrogenase / 2-oxoglutarate reductase: H5J25_03270.
(2) 3-Phosphonooxypyruvate <=> O-Phospho-L-serine. O-Phospho-L-serine + 2-Oxoglutarate <=> 3-Phosphonooxypyruvate + L-Glutamate (R04173, EC 2.6.1.52). Catalysed by phosphoserine aminotransferase: H5J25_03265.
(3) O-Phospho-L-serine <=> L-Serine. O-Phospho-L-serine + H2O <=> L-Serine + Orthophosphate (R00582, EC 3.1.3.3). Catalysed by phosphoserine phosphatase: serB (H5J25_11225).

[Proline biosynthesis, glutamate => proline (module M00015, complete in this genome)]
(1) L-Glutamate <=> L-Glutamyl 5-phosphate. ATP + L-Glutamate <=> ADP + L-Glutamyl 5-phosphate (R00239, EC 2.7.2.11). Catalysed by glutamate 5-kinase: H5J25_06585.
(2) L-Glutamyl 5-phosphate <=> L-Glutamate 5-semialdehyde. L-Glutamate 5-semialdehyde + Orthophosphate + NADP+ <=> L-Glutamyl 5-phosphate + NADPH + H+ (R03313, EC 1.2.1.41). Catalysed by glutamate-5-semialdehyde dehydrogenase: H5J25_14270.
(3) L-Glutamate 5-semialdehyde <=> (S)-1-Pyrroline-5-carboxylate. L-Glutamate 5-semialdehyde <=> (S)-1-Pyrroline-5-carboxylate + H2O (R03314). Non-enzymatic.
(4) (S)-1-Pyrroline-5-carboxylate <=> L-Proline. L-Proline + NADP+ <=> (S)-1-Pyrroline-5-carboxylate + NADPH + H+ (R01251, EC 1.5.1.2). Catalysed by pyrroline-5-carboxylate reductase: proC (H5J25_08275).

[Phosphatidylethanolamine (PE) biosynthesis, PA => PS => PE (module M00093, complete in this genome)]
(1) Phosphatidate <=> CDP-diacylglycerol. CTP + Phosphatidate <=> Diphosphate + CDP-diacylglycerol (R01799, EC 2.7.7.41). Catalysed by phosphatidate cytidylyltransferase: H5J25_09140.
(2) CDP-diacylglycerol <=> Phosphatidylserine. CDP-diacylglycerol + L-Serine <=> CMP + Phosphatidylserine (R01800, EC 2.7.8.8). Catalysed by CDP-diacylglycerol---serine O-phosphatidyltransferase: pssA (H5J25_09110), H5J25_13040.
(3) Phosphatidylserine <=> Phosphatidylethanolamine. Phosphatidylserine <=> Phosphatidylethanolamine + CO2 (R02055, EC 4.1.1.65). Catalysed by phosphatidylserine decarboxylase: H5J25_09105, psd (H5J25_13445).

[Arginine biosynthesis, ornithine => arginine (module M00844, complete in this genome)]
(1) Carbamoyl phosphate + L-Ornithine <=> L-Citrulline. Carbamoyl phosphate + L-Ornithine <=> Orthophosphate + L-Citrulline (R01398, EC 2.1.3.3). Catalysed by ornithine carbamoyltransferase: argF (H5J25_05270).
(2) L-Citrulline + L-Aspartate <=> N-(L-Arginino)succinate. ATP + L-Citrulline + L-Aspartate <=> AMP + Diphosphate + N-(L-Arginino)succinate (R01954, EC 6.3.4.5). Catalysed by argininosuccinate synthase: H5J25_00895.
(3) N-(L-Arginino)succinate <=> L-Arginine + Fumarate. N-(L-Arginino)succinate <=> Fumarate + L-Arginine (R01086, EC 4.3.2.1). Catalysed by argininosuccinate lyase: argH (H5J25_17010).

[GDP-Man biosynthesis, Fru-6P => GDP-Man (module M01000, complete in this genome)]
(1) D-Fructose 6-phosphate <=> D-Mannose 6-phosphate. D-Mannose 6-phosphate <=> D-Fructose 6-phosphate (R00772, EC 5.3.1.8). Catalysed by mannose-6-phosphate isomerase: H5J25_16425; mannose-1-phosphate guanylyltransferase / mannose-6-phosphate isomerase: H5J25_13080.
(2) D-Mannose 6-phosphate <=> D-Mannose 1-phosphate (R01818, EC 5.4.2.8). Catalysed by phosphomannomutase: H5J25_16705.
(3) D-Mannose 1-phosphate <=> GDP-mannose. GTP + D-Mannose 1-phosphate <=> Diphosphate + GDP-mannose (R00885, EC 2.7.7.13). Catalysed by mannose-1-phosphate guanylyltransferase / mannose-6-phosphate isomerase: H5J25_13080.

[Cysteine biosynthesis, serine => cysteine (module M00021, complete in this genome)]
(1) L-Serine <=> O-Acetyl-L-serine. L-Serine + Acetyl-CoA <=> O-Acetyl-L-serine + CoA (R00586, EC 2.3.1.30). Catalysed by serine O-acetyltransferase: H5J25_04830, H5J25_06260, H5J25_07255.
(2) O-Acetyl-L-serine + Hydrogen sulfide <=> L-Cysteine. O-Acetyl-L-serine + Hydrogen sulfide <=> L-Cysteine + Acetate (R00897, EC 2.5.1.47). Catalysed by cysteine synthase: cysK (H5J25_09815), H5J25_12555.

[Glutathione biosynthesis, glutamate => glutathione (module M00118, complete in this genome)]
(1) L-Glutamate <=> gamma-L-Glutamyl-L-cysteine. ATP + L-Glutamate + L-Cysteine <=> ADP + Orthophosphate + gamma-L-Glutamyl-L-cysteine (R00894, EC 6.3.2.2). Catalysed by glutamate---cysteine ligase: H5J25_13285.
(2) gamma-L-Glutamyl-L-cysteine <=> Glutathione. ATP + gamma-L-Glutamyl-L-cysteine + Glycine <=> ADP + Orthophosphate + Glutathione (R00497, EC 6.3.2.3). Catalysed by glutathione synthase: gshB (H5J25_06925).

[CAM (Crassulacean acid metabolism), dark (module M00168, complete in this genome)]
(1) Phosphoenolpyruvate + CO2 <=> Oxaloacetate. Orthophosphate + Oxaloacetate <=> H2O + Phosphoenolpyruvate + CO2 (R00345, EC 4.1.1.31). Catalysed by phosphoenolpyruvate carboxylase: ppc (H5J25_18120).
(2) Oxaloacetate <=> (S)-Malate. (S)-Malate + NAD+ <=> Oxaloacetate + NADH + H+ (R00342, EC 1.1.1.37). Catalysed by malate dehydrogenase: mdh (H5J25_03655).

[CAM (Crassulacean acid metabolism), light (module M00169, complete in this genome)]
(1) (S)-Malate <=> Pyruvate + CO2. (S)-Malate + NADP+ <=> Pyruvate + CO2 + NADPH + H+ (R00216, EC 1.1.1.40). Catalysed by malate dehydrogenase (oxaloacetate-decarboxylating)(NADP+): H5J25_01315.
(2) Pyruvate <=> Phosphoenolpyruvate. ATP + Pyruvate + Orthophosphate <=> AMP + Phosphoenolpyruvate + Diphosphate (R00206, EC 2.7.9.1). Catalysed by pyruvate, orthophosphate dikinase: H5J25_05445.

[Proline degradation, proline => glutamate (module M00970, complete in this genome)]
(1) L-Proline <=> (S)-1-Pyrroline-5-carboxylate. L-Proline + Quinone <=> (S)-1-Pyrroline-5-carboxylate + Hydroquinone (R01253, EC 1.5.5.2). Catalysed by RHH-type transcriptional regulator, proline utilization regulon repressor / proline dehydrogenase / delta 1-pyrroline-5-carboxylate dehydrogenase: putA (H5J25_08450).
(2) (S)-1-Pyrroline-5-carboxylate <=> L-Glutamate 5-semialdehyde. L-Glutamate 5-semialdehyde <=> (S)-1-Pyrroline-5-carboxylate + H2O (R03314). Non-enzymatic.
(3) L-Glutamate 5-semialdehyde <=> L-Glutamate. L-Glutamate 5-semialdehyde + NADP+ + H2O <=> L-Glutamate + NADPH + H+ (R13148, EC 1.2.1.88). Catalysed by RHH-type transcriptional regulator, proline utilization regulon repressor / proline dehydrogenase / delta 1-pyrroline-5-carboxylate dehydrogenase: putA.

[UDP-GlcA/GalA biosynthesis, UDP-Glc => UDP-GlcA => UDP-GalA (module M00999, complete in this genome)]
(1) UDP-glucose <=> UDP-glucuronate. UDP-glucose + H2O + 2 NAD+ <=> UDP-glucuronate + 2 NADH + 2 H+ (R00286, EC 1.1.1.22). Catalysed by UDPglucose 6-dehydrogenase: H5J25_01535.
(2) UDP-glucuronate <=> UDP-D-galacturonate (R01385, EC 5.1.3.6). Catalysed by UDP-glucuronate 4-epimerase: H5J25_07395.

[UDP-ManNAcA biosynthesis, UDP-GlcNAc => UDP-ManNAcA (module M01014, complete in this genome)]
(1) UDP-N-acetyl-alpha-D-glucosamine <=> UDP-N-acetyl-D-mannosamine (R00420, EC 5.1.3.14). Catalysed by UDP-N-acetylglucosamine 2-epimerase (non-hydrolysing): wecB (H5J25_07635).
(2) UDP-N-acetyl-D-mannosamine <=> UDP-N-acetyl-D-mannosaminouronate. UDP-N-acetyl-D-mannosamine + 2 NAD+ + H2O <=> UDP-N-acetyl-D-mannosaminouronate + 2 NADH + 2 H+ (R03317, EC 1.1.1.336). Catalysed by UDP-N-acetyl-D-mannosaminuronic acid dehydrogenase: wecC (H5J25_07630).

[UDP-Galf biosynthesis, UDP-Glc => UDP-Galf (module M01004, complete in this genome)]
(1) UDP-glucose <=> UDP-alpha-D-galactose (R00291, EC 5.1.3.2). Catalysed by UDP-glucose 4-epimerase: H5J25_07700, galE (H5J25_17185).
(2) UDP-alpha-D-galactose <=> UDP-alpha-D-galactofuranose (R00505, EC 5.4.99.9). Catalysed by UDP-galactopyranose mutase: glf (H5J25_13665), H5J25_14530.

[Citrate cycle (TCA cycle, Krebs cycle) (module M00009, partly present)]
(1) Acetyl-CoA + Oxaloacetate <=> Citrate. Reaction R00351 (H5J25_07760), as in step 1 of module M00010.
(2) Citrate <=> Isocitrate. Reaction R01325 (acnA), as in step 2 of module M00010. Then: Reaction R01900 (acnA), as in step 2 of module M00010. Alternatively: Reaction R01324 (acnA), as in step 2 of module M00010.
(3) Isocitrate <=> 2-Oxoglutarate. Reaction R01899 (H5J25_09100), as in step 3 of module M00010. Then: Reaction R00268 (H5J25_09100), as in step 3 of module M00010. Alternatively: Reaction R00267 (H5J25_09100), as in step 3 of module M00010.
(4) 2-Oxoglutarate + Enzyme N6-(lipoyl)lysine => [Dihydrolipoyllysine-residue succinyltransferase] S-succinyldihydrolipoyllysine. Reaction R00621 then R03316 or R01700. No gene is listed for this step.
(5) [Dihydrolipoyllysine-residue succinyltransferase] S-succinyldihydrolipoyllysine => Succinyl-CoA + Enzyme N6-(dihydrolipoyl)lysine. Succinyl-CoA + Enzyme N6-(dihydrolipoyl)lysine <=> CoA + [Dihydrolipoyllysine-residue succinyltransferase] S-succinyldihydrolipoyllysine (R02570, EC 2.3.1.61). Catalysed by 2-oxoglutarate dehydrogenase E2 component (dihydrolipoamide succinyltransferase): odhB (H5J25_03670).
(6) Enzyme N6-(dihydrolipoyl)lysine <=> Enzyme N6-(lipoyl)lysine. Enzyme N6-(dihydrolipoyl)lysine + NAD+ <=> Enzyme N6-(lipoyl)lysine + NADH + H+ (R07618, EC 1.8.1.4). Catalysed by dihydrolipoyl dehydrogenase: lpdA (H5J25_03675), lpdA (H5J25_10805).
(7) Succinyl-CoA <=> Succinate. ATP + Succinate + CoA <=> ADP + Orthophosphate + Succinyl-CoA (R00405, EC 6.2.1.5). Catalysed by succinyl-CoA synthetase alpha subunit: sucD (H5J25_03660); succinyl-CoA synthetase beta subunit: sucC (H5J25_17495).
(8) Succinate <=> Fumarate. Quinone + Succinate <=> Hydroquinone + Fumarate (R02164, EC 1.3.5.1). Catalysed by succinate dehydrogenase flavoprotein subunit: H5J25_03620; succinate dehydrogenase iron-sulfur subunit: H5J25_03640; succinate dehydrogenase cytochrome b subunit: sdhC (H5J25_03610); succinate dehydrogenase membrane anchor subunit: sdhD (H5J25_03615).
(9) Fumarate <=> (S)-Malate. (S)-Malate <=> Fumarate + H2O (R01082, EC 4.2.1.2). Catalysed by fumarate hydratase, class I: H5J25_05050; fumarate hydratase, class II: fumC (H5J25_16085).
(10) (S)-Malate <=> Oxaloacetate. Reaction R00342 (mdh), as in step 2 of module M00168.

[Reductive pentose phosphate cycle (Calvin cycle) (module M00165, partly present)]
(1) CO2 + D-Ribulose 1,5-bisphosphate <=> 3-Phospho-D-glycerate. Reaction R00024. No gene is listed for this step.
(2) 3-Phospho-D-glycerate <=> 3-Phospho-D-glyceroyl phosphate. Reaction R01512 (H5J25_11670), as in step 4 of module M00003.
(3) 3-Phospho-D-glyceroyl phosphate <=> D-Glyceraldehyde 3-phosphate. Reaction R01061 (gap), as in step 5 of module M00003.
(4) D-Glyceraldehyde 3-phosphate <=> Glycerone phosphate. Reaction R01015 (H5J25_07825), as in step 6 of module M00003.
(5) D-Glyceraldehyde 3-phosphate + Glycerone phosphate <=> D-Fructose 1,6-bisphosphate. Reaction R01068 (H5J25_11660), as in step 7 of module M00003.
(6) D-Fructose 1,6-bisphosphate <=> D-Fructose 6-phosphate. Reaction R00762 (glpX), as in step 8 of module M00003.
(7) D-Fructose 6-phosphate + D-Glyceraldehyde 3-phosphate <=> D-Erythrose 4-phosphate + D-Xylulose 5-phosphate. Reaction R01067 (H5J25_00300, H5J25_00305, tkt), as in step 8 of module M00004.
(8) D-Erythrose 4-phosphate + Glycerone phosphate <=> Sedoheptulose 1,7-bisphosphate. Sedoheptulose 1,7-bisphosphate <=> Glycerone phosphate + D-Erythrose 4-phosphate (R01829, EC 4.1.2.13). Catalysed by fructose-bisphosphate aldolase, class I: H5J25_11660.
(9) From the product of step 7: D-Erythrose 4-phosphate + D-Fructose 6-phosphate <=> Sedoheptulose 7-phosphate + D-Glyceraldehyde 3-phosphate. Reaction R08575 (tal), as in step 7 of module M00004.
(10) From the product of step 8: Sedoheptulose 1,7-bisphosphate <=> Sedoheptulose 7-phosphate. Sedoheptulose 1,7-bisphosphate + H2O <=> Sedoheptulose 7-phosphate + Orthophosphate (R01845, EC 3.1.3.11, 3.1.3.37). Catalysed by fructose-1,6-bisphosphatase II / sedoheptulose-1,7-bisphosphatase: glpX.
(11) Sedoheptulose 7-phosphate + D-Glyceraldehyde 3-phosphate <=> D-Ribose 5-phosphate + D-Xylulose 5-phosphate. Reaction R01641 (H5J25_00300, H5J25_00305, tkt), as in step 6 of module M00004.
(12) D-Ribose 5-phosphate <=> D-Ribulose 5-phosphate. Reaction R01056 (rpiA, rpiB), as in step 5 of module M00004.
(13) From the product of step 11: D-Xylulose 5-phosphate <=> D-Ribulose 5-phosphate. Reaction R01529 (H5J25_17960), as in step 4 of module M00004.
(14) D-Ribulose 5-phosphate <=> D-Ribulose 1,5-bisphosphate. Reaction R01523. No gene is listed for this step.

[Tetrahydrofolate biosynthesis, GTP => THF (module M00126, partly present)]
(1) GTP <=> Formamidopyrimidine nucleoside triphosphate. GTP + H2O <=> Formamidopyrimidine nucleoside triphosphate (R00428, EC 3.5.4.16). Catalysed by GTP cyclohydrolase IA: folE (H5J25_11275).
(2) Formamidopyrimidine nucleoside triphosphate <=> 2,5-Diaminopyrimidine nucleoside triphosphate. Formamidopyrimidine nucleoside triphosphate + H2O <=> 2,5-Diaminopyrimidine nucleoside triphosphate + Formate (R05046, EC 3.5.4.16). Catalysed by GTP cyclohydrolase IA: folE.
(3) 2,5-Diaminopyrimidine nucleoside triphosphate <=> 2,5-Diamino-6-(5'-triphosphoryl-3',4'-trihydroxy-2'-oxopentyl)-amino-4-oxopyrimidine (R05048, EC 3.5.4.16). Catalysed by GTP cyclohydrolase IA: folE.
(4) 2,5-Diamino-6-(5'-triphosphoryl-3',4'-trihydroxy-2'-oxopentyl)-amino-4-oxopyrimidine <=> 7,8-Dihydroneopterin 3'-triphosphate. 7,8-Dihydroneopterin 3'-triphosphate + H2O <=> 2,5-Diamino-6-(5'-triphosphoryl-3',4'-trihydroxy-2'-oxopentyl)-amino-4-oxopyrimidine (R04639, EC 3.5.4.16). Catalysed by GTP cyclohydrolase IA: folE.
(5) 7,8-Dihydroneopterin 3'-triphosphate <=> Dihydroneopterin phosphate. Reaction R04638. No gene is listed for this step.
(6) Dihydroneopterin phosphate <=> 7,8-Dihydroneopterin. Reaction R04621. No gene is listed for this step.
* Alternative to steps 5-6: 7,8-Dihydroneopterin 3'-triphosphate <=> 7,8-Dihydroneopterin. 7,8-Dihydroneopterin 3'-triphosphate + 3 H2O <=> 7,8-Dihydroneopterin + 3 Orthophosphate (R04620, EC 3.1.3.1). Catalysed by alkaline phosphatase D: H5J25_00805, H5J25_15250.
(7) 7,8-Dihydroneopterin <=> 6-(Hydroxymethyl)-7,8-dihydropterin. 7,8-Dihydroneopterin <=> Glycolaldehyde + 6-(Hydroxymethyl)-7,8-dihydropterin (R03504, EC 4.1.2.25). Catalysed by 7,8-dihydroneopterin aldolase/epimerase/oxygenase: H5J25_11265, H5J25_12380.
(8) 6-(Hydroxymethyl)-7,8-dihydropterin <=> 6-Hydroxymethyl-7,8-dihydropterin diphosphate. ATP + 6-(Hydroxymethyl)-7,8-dihydropterin <=> AMP + 6-Hydroxymethyl-7,8-dihydropterin diphosphate (R03503, EC 2.7.6.3). Catalysed by 2-amino-4-hydroxy-6-hydroxymethyldihydropteridine diphosphokinase: folK (H5J25_18540).
(9) From the product of step 7: 6-(Hydroxymethyl)-7,8-dihydropterin <=> Dihydropteroate. Reaction R03066. No gene is listed for this step.
(10) From the product of step 8: 6-Hydroxymethyl-7,8-dihydropterin diphosphate <=> Dihydropteroate. Reaction R03067. No gene is listed for this step.
(11) Dihydropteroate <=> Dihydrofolate. ATP + Dihydropteroate + L-Glutamate <=> ADP + Orthophosphate + Dihydrofolate (R02237, EC 6.3.2.12, 6.3.2.17). Catalysed by dihydrofolate synthase / folylpolyglutamate synthase: H5J25_08675.
(12) Dihydrofolate <=> Tetrahydrofolate. Tetrahydrofolate + NAD+ <=> Dihydrofolate + NADH + H+ (R00936, EC 1.5.1.3). Catalysed by dihydrofolate reductase: H5J25_06395. Alternatively: Tetrahydrofolate + NADP+ <=> Dihydrofolate + NADPH + H+ (R00939, EC 1.5.1.3). Catalysed by dihydrofolate reductase: H5J25_06395.

[Histidine biosynthesis, PRPP => histidine (module M00026, partly present)]
(1) 5-Phospho-alpha-D-ribose 1-diphosphate <=> 1-(5-Phospho-D-ribosyl)-ATP. 1-(5-Phospho-D-ribosyl)-ATP + Diphosphate <=> ATP + 5-Phospho-alpha-D-ribose 1-diphosphate (R01071, EC 2.4.2.17). Catalysed by ATP phosphoribosyltransferase: H5J25_03120.
(2) 1-(5-Phospho-D-ribosyl)-ATP <=> Phosphoribosyl-AMP. 1-(5-Phospho-D-ribosyl)-ATP + H2O <=> Phosphoribosyl-AMP + Diphosphate (R04035, EC 3.6.1.31). Catalysed by phosphoribosyl-ATP pyrophosphohydrolase: H5J25_16125.
(3) Phosphoribosyl-AMP <=> 5-(5-Phospho-D-ribosylaminoformimino)-1-(5-phosphoribosyl)-imidazole-4-carboxamide. Phosphoribosyl-AMP + H2O <=> 5-(5-Phospho-D-ribosylaminoformimino)-1-(5-phosphoribosyl)-imidazole-4-carboxamide (R04037, EC 3.5.4.19). Catalysed by phosphoribosyl-AMP cyclohydrolase: hisI (H5J25_09850).
(4) 5-(5-Phospho-D-ribosylaminoformimino)-1-(5-phosphoribosyl)-imidazole-4-carboxamide <=> N-(5'-Phospho-D-1'-ribulosylformimino)-5-amino-1-(5''-phospho-D-ribosyl)-4-imidazolecarboxamide (R04640, EC 5.3.1.16). Catalysed by phosphoribosylformimino-5-aminoimidazole carboxamide ribotide isomerase: hisA (H5J25_16110).
(5) N-(5'-Phospho-D-1'-ribulosylformimino)-5-amino-1-(5''-phospho-D-ribosyl)-4-imidazolecarboxamide <=> D-erythro-1-(Imidazol-4-yl)glycerol 3-phosphate. N-(5'-Phospho-D-1'-ribulosylformimino)-5-amino-1-(5''-phospho-D-ribosyl)-4-imidazolecarboxamide + L-Glutamine <=> D-erythro-1-(Imidazol-4-yl)glycerol 3-phosphate + 1-(5'-Phosphoribosyl)-5-amino-4-imidazolecarboxamide + L-Glutamate (R04558, EC 4.3.2.10). Catalysed by imidazole glycerol-phosphate synthase subunit HisF: hisF (H5J25_16115).
(6) D-erythro-1-(Imidazol-4-yl)glycerol 3-phosphate <=> 3-(Imidazol-4-yl)-2-oxopropyl phosphate. D-erythro-1-(Imidazol-4-yl)glycerol 3-phosphate <=> 3-(Imidazol-4-yl)-2-oxopropyl phosphate + H2O (R03457, EC 4.2.1.19). Catalysed by imidazoleglycerol-phosphate dehydratase: hisB (H5J25_16095).
(7) 3-(Imidazol-4-yl)-2-oxopropyl phosphate <=> L-Histidinol phosphate. L-Histidinol phosphate + 2-Oxoglutarate <=> 3-(Imidazol-4-yl)-2-oxopropyl phosphate + L-Glutamate (R03243, EC 2.6.1.9). Catalysed by histidinol-phosphate aminotransferase: H5J25_17615.
(8) L-Histidinol phosphate <=> L-Histidinol. L-Histidinol phosphate + H2O <=> L-Histidinol + Orthophosphate (R03013, EC 3.1.3.15). Catalysed by histidinol-phosphatase: hisN (H5J25_18365).
(9) L-Histidinol <=> L-Histidinal. L-Histidinol + NAD+ <=> L-Histidinal + NADH + H+ (R03012, EC 1.1.1.23). Catalysed by histidinol dehydrogenase: hisD (H5J25_03115).
(10) L-Histidinal <=> L-Histidine. L-Histidinal + H2O + NAD+ <=> L-Histidine + NADH + H+ (R01163, EC 1.1.1.23). Catalysed by histidinol dehydrogenase: hisD.

[De novo purine biosynthesis, PRPP + glutamine => IMP (module M00048, partly present)]
(1) 5-Phospho-alpha-D-ribose 1-diphosphate + L-Glutamine <=> 5-Phosphoribosylamine. Reaction R01072. No gene is listed for this step.
(2) 5-Phosphoribosylamine <=> 5'-Phosphoribosylglycinamide. ATP + 5-Phosphoribosylamine + Glycine <=> ADP + Orthophosphate + 5'-Phosphoribosylglycinamide (R04144, EC 6.3.4.13). Catalysed by phosphoribosylamine---glycine ligase: purD (H5J25_01085).
(3) 5'-Phosphoribosylglycinamide <=> 5'-Phosphoribosyl-N-formylglycinamide. 10-Formyltetrahydrofolate + 5'-Phosphoribosylglycinamide <=> Tetrahydrofolate + 5'-Phosphoribosyl-N-formylglycinamide (R04325, EC 2.1.2.2). Catalysed by phosphoribosylglycinamide formyltransferase 1: purN (H5J25_09370).
(4) 5'-Phosphoribosyl-N-formylglycinamide <=> 2-(Formamido)-N1-(5'-phosphoribosyl)acetamidine. ATP + 5'-Phosphoribosyl-N-formylglycinamide + L-Glutamine + H2O <=> ADP + Orthophosphate + 2-(Formamido)-N1-(5'-phosphoribosyl)acetamidine + L-Glutamate (R04463, EC 6.3.5.3). Catalysed by phosphoribosylformylglycinamidine synthase subunit PurS: purS (H5J25_06665); phosphoribosylformylglycinamidine synthase subunit PurQ / glutaminase: purQ (H5J25_06660); phosphoribosylformylglycinamidine synthase subunit PurL: purL (H5J25_06200).
(5) 2-(Formamido)-N1-(5'-phosphoribosyl)acetamidine <=> Aminoimidazole ribotide. ATP + 2-(Formamido)-N1-(5'-phosphoribosyl)acetamidine <=> ADP + Orthophosphate + Aminoimidazole ribotide (R04208, EC 6.3.3.1). Catalysed by phosphoribosylformylglycinamidine cyclo-ligase: H5J25_09365.
